glycerol-3-phosphate to fumarate electron transfer in an organism or community that the file does not name
Subsystem of filtered-Reactions.tbl (DriesClose/Validation-PaRMMoSaHN), a genome-scale metabolic model of an organism or community that the file does not name. It holds 7 reactions and 1 gene.

1. glycerol-3-phosphate dehydrogenase (menaquinone 7), EC 1.1.5.3
   Glycerol-3-phosphate + Menaquinone 7 => Glycerone-phosphate + mql7  (cytosol)
   Genes: EABAIN_06695

2. sn-glycerol 3-phosphate:ubiquinone-8 oxidoreductase, EC 1.1.5.3
   Glycerol-3-phosphate + Ubiquinone-8 => Glycerone-phosphate + Ubiquinol-8  (cytosol)
   Genes: EABAIN_06695

3. glycerol-3-phosphate dehydrogenase (menaquinone-8), EC 1.1.5.3
   Glycerol-3-phosphate + Menaquinone 8 => Glycerone-phosphate + Menaquinol 8  (cytosol)
   Genes: EABAIN_06695

4. anaerobic glycerol-3-phosphate dehydrogenase, EC 1.1.5.3
   Glycerol-3-phosphate + 2-Demethylmenaquinone 8 => Glycerone-phosphate + 2-Demethylmenaquinol 8  (cytosol)
   Genes: EABAIN_06695

5. glycerol-3-phosphate dehydrogenase (methylmenaquinone 7), EC 1.1.5.3
   Glycerol-3-phosphate + methylmenaquinone 7 => Glycerone-phosphate + methymenaquinol 7  (cytosol)
   Genes: EABAIN_06695

6. sn-glycerol 3-phosphate:ubiquinone oxidoreductase, EC 1.1.5.3
   Glycerol-3-phosphate + Q => Glycerone-phosphate + QH2  (cytosol)
   Genes: EABAIN_06695

7. sn-glycerol 3-phosphate:quinone oxidoreductase, EC 1.1.5.3
   Glycerol-3-phosphate + Chinone => Glycerone-phosphate + Quinol  (cytosol)
   Genes: EABAIN_06695